One subsystem of Path2Models BMID000000141521, a genome-scale metabolic model of Bacillus subtilis subsp. spizizenii (strain TU-B-10): 7 reactions and 6 genes.
The model assigns no subsystems; reactions are grouped by the KEGG pathway of their KEGG reaction, so a group may be only a fragment of its pathway. Arrows are two-way because the pipeline did not curate directions.

reaction | equation | compartment | EC | gene rule | PMID
S-adenosylmethioninamine:spermidine 3-aminopropyltransferase | H(+) + 5'-S-methyl-5'-thioadenosine + spermine(4+) ⇌ spermidine(3+) + S-adenosylmethioninaminium | intracellular | 2.5.1.16, 2.5.1.22 | speE | -
(R)-Pantoate:beta-alanine ligase (AMP-forming) | H(+) + diphosphate(3-) + AMP + (R)-pantothenate ⇌ beta-alanine zwitterion + ATP + (R)-pantoate | intracellular | 6.3.2.1 | panC | -
beta-alanine:2-oxoglutarate aminotransferase | 3-oxopropanoate + L-glutamate ⇌ beta-alanine zwitterion + 2-oxoglutarate | intracellular | 2.6.1.19, 2.6.1.55 | GYO_RS23325 or gabT | -
L-aspartate 1-carboxy-lyase (beta-alanine-forming) | H(+) + L-aspartate(1-) ⇌ CO(2) + beta-alanine zwitterion | intracellular | 4.1.1.11, 4.1.1.15 | panD | -
L-Alanine:3-oxopropanoate aminotransferase | 3-oxopropanoate + L-alanine zwitterion ⇌ beta-alanine zwitterion + pyruvate | intracellular | 2.6.1.18 | GYO_RS23325 or gabT | -
3-Oxopropanoate:NAD+ oxidoreductase (decarboxylating, CoA-acetylating) | CoA + 3-oxopropanoate + NAD(+) ⇌ NADH(2-) + CO(2) + acetyl-CoA(4-) | intracellular | 1.2.1.-, 1.2.1.18, 1.2.1.27 | iolA | -
3-Oxopropanoate:NADP+ oxidoreductase (decarboxylating, CoA-acetylating) | CO(2) + acetyl-CoA(4-) + NADPH ⇌ CoA + 3-oxopropanoate + NADP(+) | intracellular | 1.2.1.-, 1.2.1.18 | iolA | -

Subsystem: beta-Alanine metabolism